AGORA2 Escherichia coli KTE195: Pentose phosphate pathway
Organism: Escherichia coli KTE195
31 reactions and 47 genes.

reaction | equation | compartment | EC | gene rule | PMID
5DGLCNR: 5-dehydro-D-gluconate reductase | 5-Dehydro-D-gluconate + H+ + NADPH <-> D-gluconate + NADP+ | cytosol | 1.1.1.69 | A151_RS21010 or WP_000998695.1 | -
GLCND: Gluconate dehydratase | D-gluconate -> 2-Dehydro-3-deoxy-D-gluconate + H2O | cytosol | 4.2.1.39 | WP_001273939.1 | -
GNK: gluconokinase | ATP + D-gluconate -> 6-Phospho-D-gluconate + ADP + H+ | cytosol | 2.7.1.12 | (WP_000108320.1 or A151_RS21000 or A151_RS01425) or (WP_000108320.1 or A151_RS21000 or A151_RS01425) | -
EDD: 6-phosphogluconate dehydratase | 6-Phospho-D-gluconate -> 2-Dehydro-3-deoxy-D-gluconate 6-phosphate + H2O | cytosol | 4.2.1.12 | 1181741.3.2101_2.peg | -
EDA: 2-dehydro-3-deoxy-phosphogluconate aldolase | 2-Dehydro-3-deoxy-D-gluconate 6-phosphate -> Glyceraldehyde 3-phosphate + Pyruvate | cytosol | 4.1.2.14 | - | -
DRPAr: 2-Deoxy-D-ribose-5-phosphate acetaldehyde-lyase | 2-deoxy-D-ribose 5-phosphate(2-) <-> Acetaldehyde + Glyceraldehyde 3-phosphate | cytosol | 4.1.2.4 | A151_RS20145 | -
TALA: Transaldolase | Glyceraldehyde 3-phosphate + Sedoheptulose 7-phosphate <-> D-Erythrose 4-phosphate + D-Fructose 6-phosphate | cytosol | 2.2.1.2 | 1181741.3.151_41.peg or 1181741.3.2805_41.peg | -
FBA3: Sedoheptulose 1,7-bisphosphate D-glyceraldehyde-3-phosphate-lyase | Sedoheptulose 1,7-bisphosphate <-> Dihydroxyacetone phosphate + D-Erythrose 4-phosphate | cytosol | 4.1.2.13 | A151_RS05430 or A151_RS09215 or WP_000440772.1 | -
TKT2: Transketolase | D-Erythrose 4-phosphate + D-xylulose 5-phosphate(2-) <-> D-Fructose 6-phosphate + Glyceraldehyde 3-phosphate | cytosol | 2.2.1.1 | 1181741.3.2806_42.peg or 1181741.3.3282_42.peg or 1181741.3.4649_42.peg | -
TDPGAT: D-xylulose-5-phosphate:thiamin diphosphate glycolaldehydetransferase | H+ + Thiamine diphosphate + D-xylulose 5-phosphate(2-) <-> alpha,beta-Dihydroxyethyl-ThDP + Glyceraldehyde 3-phosphate | cytosol | - | WP_000006817.1 | -
TKT1: Transketolase | alpha-D-Ribose 5-phosphate + D-xylulose 5-phosphate(2-) <-> Glyceraldehyde 3-phosphate + Sedoheptulose 7-phosphate | cytosol | 2.2.1.1 | 1181741.3.2806_42.peg or 1181741.3.3282_42.peg or 1181741.3.4649_42.peg | -
PFK_3: ATPSedoheptulose 7-phosphate 1-phosphotransferase | ATP + Sedoheptulose 7-phosphate -> ADP + H+ + Sedoheptulose 1,7-bisphosphate | cytosol | 2.7.1.11 | A151_RS23090 | -
GND: Phosphogluconate Dehydrogenase | 6-Phospho-D-gluconate + NADP+ -> CO2 + NADPH + D-ribulose 5-phosphate(2-) | cytosol | 1.1.1.351, 1.1.1.44 | 1181741.3.2391_18.peg | -
RPE: Ribulose 5-Phosphate 3-Epimerase | D-ribulose 5-phosphate(2-) <-> D-xylulose 5-phosphate(2-) | cytosol | 5.1.3.1 | (A151_RS01715 or WP_000816280.1) or (A151_RS09495 or WP_001100788.1) | -
RPI: Ribose-5-Phosphate Isomerase | alpha-D-Ribose 5-phosphate <-> D-ribulose 5-phosphate(2-) | cytosol | 5.3.1.6 | 1181741.3.4960_40.peg | -
DRBK: Deoxyribokinase | ATP + 2-deoxy-D-ribose -> 2-deoxy-D-ribose 5-phosphate(2-) + ADP + H+ | cytosol | 2.7.1.15 | WP_000196715.1 or WP_001361088.1 or A151_RS23945 | -
r0570: 2-Deoxy-D-Ribose 1-Phosphate 1, 5-Phosphomutase Ec:5.4.2.7 | 2-Deoxy-D-ribose 1-phosphate <-> 2-deoxy-D-ribose 5-phosphate(2-) | cytosol | 5.4.2.7 | (WP_000816466.1 or WP_016238576.1 or A151_RS20135) or A151_RS21610 | -
G6PDH2: glucose 6-phosphate dehydrogenase | D-Glucose 6-phosphate + NADP+ -> 6-phospho-D-glucono-1,5-lactone + H+ + NADPH | cytosol | - | A151_RS10905 or WP_000301727.1 | -
PGL: 6-Phosphogluconolactonase | 6-phospho-D-glucono-1,5-lactone + H2O -> 6-Phospho-D-gluconate + H+ | cytosol | 3.1.1.31 | 1181741.3.922_32.peg | -
GLCDepp: Glucose dehydrogenase (ubiquinone-8 as acceptor), periplasmatic | D-glucose [periplasm] + H2O [periplasm] + Ubiquinone-8 [cytosol] -> D-gluconate [periplasm] + H+ [periplasm] + Ubiquinol-8 [cytosol] | several | - | - | -
GNOXmq: beta-D-Glucose:quinone 1-oxoreductase (menaquinone) | beta D-glucose + Menaquinone 8 <-> Gluconolactone + Menaquinol 8 | cytosol | - | 1181741.3.272_17.peg | -
GNOXuqi: beta-D-Glucose:quinone 1-oxoreductase (ubiquinone), irreversible | beta D-glucose + Ubiquinone-8 -> Gluconolactone + Ubiquinol-8 | cytosol | - | 1181741.3.272_17.peg | -
HMR_9800: ATP:Sedoheptulose 1-Phosphotransferase | Sedoheptulose + ATP <-> Sedoheptulose 1-phosphate + ADP + H+ | cytosol | 2.7.1.3 | A151_RS22765 | -
IDOND: L-idonate 5-dehydrogenase | 5-Dehydro-D-gluconate + H+ + NADH <-> L-Idonate + NAD+ | cytosol | 1.1.1.264 | (WP_016238235.1 or A151_RS21005) or (A151_RS21005 or WP_016238235.1) | -
IDOND2: L-indonate 5-dehydrogenase (NADP) | 5-Dehydro-D-gluconate + H+ + NADPH -> L-Idonate + NADP+ | cytosol | 1.1.1.264 | (A151_RS21005 or WP_016238235.1) or (A151_RS21005 or WP_016238235.1) | -
PPM: Phosphopentomutase | alpha-D-Ribose 1-phosphate <-> alpha-D-Ribose 5-phosphate | cytosol | 5.4.2.-, 5.4.2.2, 5.4.2.7 | (WP_000816466.1 or A151_RS20135 or WP_016238576.1) or (A151_RS12960 or WP_000775771.1) or A151_RS21610 | -
PRPPS: Phosphoribosylpyrophosphate Synthetase | ATP + alpha-D-Ribose 5-phosphate <-> AMP + H+ + 5-Phospho-alpha-D-ribose 1-diphosphate | cytosol | 2.7.6.1 | A151_RS13490 or WP_001298109.1 | -
RBK: Ribokinase | ATP + D-ribose -> ADP + H+ + alpha-D-Ribose 5-phosphate | cytosol | 2.7.1.15 | A151_RS23945 or WP_000196715.1 or WP_001361088.1 | -
RBK_D: D-Ribulokinase | ATP + D-ribulose -> ADP + H+ + D-ribulose 5-phosphate(2-) | cytosol | 2.7.1.47 | (A151_RS19730 or WP_000951868.1) or (A151_RS09180 or WP_001195614.1) | -
RBK_L1: L-ribulokinase (L-ribulose) | ATP + L-Ribulose -> ADP + H+ + L-Ribulose 5-phosphate | cytosol | 2.7.1.16 | WP_000951868.1 or A151_RS19730 | -
XYLK: Xylulokinase | ATP + D-xylulose -> ADP + H+ + D-xylulose 5-phosphate(2-) | cytosol | 2.7.1.17 | A151_RS00735 | -